One subsystem of Vitis_vinifera_SEED_model (dengxiao01/model_contorl), a genome-scale metabolic model of Vitis vinifera: 21 reactions and 18 genes.
The model file names no subsystems; reactions are grouped by the subsystem or pathway that their identifiers have in BiGG, VMH, KEGG or MetaCyc, so a group may be only a fragment of its pathway.

1. L-Tyrosine:2-oxoglutarate aminotransferase, EC 2.6.1.1, 2.6.1.5, 2.6.1.57
   2-Oxoglutarate + L-Tyrosine ⇌ L-Glutamate + p-hydroxyphenylpyruvate  (cytosol_0)
   Genes: GSVIVT01022163001 or GSVIVT01035914001 or GSVIVT01020739001 or GSVIVT01008982001 or GSVIVT01015367001 or GSVIVT01030218001 or GSVIVT01035662001

2. 4 Hydroxyphenylpyruvate oxygen oxidoreductase hydroxylating decarboxylating, EC 1.13.11.27
   O2 + p-hydroxyphenylpyruvate → CO2 + Homogentisate  (cytosol_0)
   Genes: unknown gene

3. L-Tyrosine:2-oxoglutarate aminotransferase, EC 2.6.1.1, 2.6.1.5, 2.6.1.57
   2-Oxoglutarate + L-Tyrosine ⇌ L-Glutamate + p-hydroxyphenylpyruvate  (stroma_0)
   Genes: (GSVIVT01022163001 or GSVIVT01035914001 or GSVIVT01020739001 or GSVIVT01008982001 or GSVIVT01015367001 or GSVIVT01030218001 or GSVIVT01035662001) or GSVIVT01034496001 or (GSVIVT01020588001 or GSVIVT01014286001)

4. 4 Hydroxyphenylpyruvate oxygen oxidoreductase hydroxylating decarboxylating d0, EC 1.13.11.27
   O2 + p-hydroxyphenylpyruvate → CO2 + Homogentisate  (stroma_0)
   Genes: unknown gene

5. all-trans-nonaprenyl-diphosphate:homogentisate nonaprenyltransferase(decarboxylating), EC 2.5.1.-, 2.5.1.117
   Homogentisate + Solanesyl diphosphate → CO2 + PPi + 2-Methyl-6-solanyl-1,4-benzoquinol  (stroma_0)
   Genes: GSVIVT01033422001

6. L-Tyrosine:2-oxoglutarate aminotransferase, EC 2.6.1.1, 2.6.1.5, 2.6.1.57
   2-Oxoglutarate + L-Tyrosine ⇌ L-Glutamate + p-hydroxyphenylpyruvate  (mitochondria_0)
   Genes: GSVIVT01022163001 or GSVIVT01035914001 or GSVIVT01020739001 or GSVIVT01008982001 or GSVIVT01015367001 or GSVIVT01030218001 or GSVIVT01035662001

7. L-Tyrosine:2-oxoglutarate aminotransferase, EC 2.6.1.1, 2.6.1.5, 2.6.1.57
   2-Oxoglutarate + L-Tyrosine ⇌ L-Glutamate + p-hydroxyphenylpyruvate  (peroxisome_0)
   Genes: GSVIVT01022163001 or GSVIVT01035914001 or GSVIVT01020739001 or GSVIVT01008982001 or GSVIVT01015367001 or GSVIVT01030218001 or GSVIVT01035662001

8. Chorismate hydroxymutase, EC 5.4.4.2, 5.4.99.6
   Chorismate ⇌ Isochorismate  (stroma_0)
   Genes: GSVIVT01008052001

9. 2 succinyl 5 enolpyruvyl 6 hydroxy 3 cyclohexene 1 carboxylate synthase d0, EC 2.2.1.9
   2-Oxoglutarate + H+ + Isochorismate → CO2 + 2-Succinyl-5-enolpyruvyl-6-hydroxy-3-cyclohexene-1-carboxylate  (stroma_0)
   Genes: unknown gene

10. 2-succinyl-6-hydroxy-2,4-cyclohexadiene-1-carboxylate synthase, EC 4.2.99.20
   2-Succinyl-5-enolpyruvyl-6-hydroxy-3-cyclohexene-1-carboxylate → Pyruvate + SHCHC  (stroma_0)
   Genes: unknown gene

11. 1R 6R 6 hydroxy 2 succinylcyclohexa 2 4 diene 1 carboxylate hydrolyase 2 succinylbenzoate forming d0, EC 4.2.1.113
   SHCHC → H2O + Succinylbenzoate  (stroma_0)
   Genes: unknown gene

12. trans-cinnamate,NADPH:oxygen oxidoreductase (4-hydroxylating), EC 1.14.13.11
   NADPH + O2 + H+ + (E)-Cinnamate → H2O + NADP + 4-Coumarate  (cytosol_0)
   Genes: GSVIVT01024554001

13. 4-Coumarate:CoA ligase (AMP-forming), EC 6.2.1.12
   ATP + CoA + 4-Coumarate → PPi + AMP + H+ + 4-Coumaroyl-CoA  (cytosol_0)
   Genes: GSVIVT01024400001 or GSVIVT01029182001

14. R08767
   H2O + NAD + CoA + 4-Coumaroyl-CoA ⇌ NADH + Acetyl-CoA + 4-Hydroxybenzoyl-CoA  (cytosol_0)
   Genes: unknown gene

15. 4-Hydroxybenzoyl-CoA hydrolase, EC 3.1.2.23
   H2O + 4-Hydroxybenzoyl-CoA → CoA + 2 H+ + 4-Hydroxybenzoate  (cytosol_0)
   Genes: unknown gene

16. trans-cinnamate,NADPH:oxygen oxidoreductase (4-hydroxylating), EC 1.14.13.11
   NADPH + O2 + H+ + (E)-Cinnamate → H2O + NADP + 4-Coumarate  (endoplasmic_Reticulum_0)
   Genes: GSVIVT01024554001

17. 4 2 carboxyphenyl 4 oxobutanoyl CoA dehydratase cyclizing d0, EC 4.1.3.36
   H+ + Succinylbenzoyl-CoA → H2O + 1,4-Dihydroxy-2-naphthoyl-CoA  (stroma_0)
   Genes: GSVIVT01013769001

18. 1 4 dihydroxy 2 naphthoyl CoA hydrolase d0, EC 3.1.2.28
   H2O + 1,4-Dihydroxy-2-naphthoyl-CoA → CoA + H+ + 1-4-Dihydroxy-2-naphthoate  (stroma_0)
   Genes: GSVIVT01017703001

19. 4 2 carboxyphenyl 4 oxobutanoyl CoA dehydratase cyclizing x0, EC 4.1.3.36
   H+ + Succinylbenzoyl-CoA → H2O + 1,4-Dihydroxy-2-naphthoyl-CoA  (peroxisome_0)
   Genes: GSVIVT01013769001

20. 1 4 dihydroxy 2 naphthoyl CoA hydrolase x0, EC 3.1.2.28
   H2O + 1,4-Dihydroxy-2-naphthoyl-CoA → CoA + H+ + 1-4-Dihydroxy-2-naphthoate  (peroxisome_0)
   Genes: GSVIVT01017703001

21. solanesyl-diphosphate:4-hydroxybenzoate nonaprenyltransferase, EC 2.5.1.39
   4-Hydroxybenzoate + Solanesyl diphosphate → PPi + H+ + Nonaprenyl-4-hydroxybenzoate  (mitochondria_0)
   Genes: GSVIVT01012037001

Subsystem: Ubiquinone and other terpenoid-quinone biosynthesis